One subsystem of Path2Models BMID000000141824, a genome-scale metabolic model of Campylobacter concisus (strain 13826): 14 reactions and 13 genes.
The model assigns no subsystems; reactions are grouped by the KEGG pathway of their KEGG reaction, so a group may be only a fragment of its pathway. Arrows are two-way because the pipeline did not curate directions.

1. Nicotinate D-ribonucleotide:diphosphate phosphoribosyltransferase, EC 2.4.2.11
   H(+) + nicotinate + 5-phosphoribosyl diphosphate <=> diphosphate(3-) + nicotinate beta-D-ribonucleotide  (intracellular)
   Genes: CCC13826_2100 or MetaCyc_GHAC_1842_MONOMER or MetaCyc_GHAC_2090_MONOMER
   KEGG R01724

2. Nicotinate D-ribonucleotide phosphohydrolase, EC 3.1.3.5
   nicotinate beta-D-ribonucleotide + H2O <=> beta-D-ribosylnicotinate + phosphate  (intracellular)
   Genes: CCC13826_1575
   KEGG R03346

3. ATP:nicotinamide-nucleotide adenylyltransferase, EC 2.7.7.1, 2.7.7.18
   H(+) + nicotinate beta-D-ribonucleotide + ATP <=> diphosphate(3-) + deamido-NAD(2-)  (intracellular)
   Genes: CCC13826_0518 or MetaCyc_GHAC_1592_MONOMER
   KEGG R03005

4. deamido-NAD+:ammonia ligase (AMP-forming), EC 6.3.1.5, 6.3.5.1
   H(+) + diphosphate(3-) + AMP + NAD(+) <=> NH4(+) + ATP + deamido-NAD(2-)  (intracellular)
   Genes: MetaCyc_GHAC_2040_MONOMER
   KEGG R00189

5. Deamido-NAD+:L-glutamine amido-ligase (AMP-forming), EC 6.3.1.5, 6.3.5.1
   H2O + ATP + deamido-NAD(2-) + L-glutamine zwitterion <=> H(+) + diphosphate(3-) + AMP + NAD(+) + L-glutamate  (intracellular)
   KEGG R00257

6. ATP:nicotinamide-nucleotide adenylyltransferase, EC 2.7.7.1, 2.7.7.18
   H(+) + ATP + beta-nicotinamide D-ribonucleotide <=> diphosphate(3-) + NAD(+)  (intracellular)
   Genes: CCC13826_0518
   KEGG R00137

7. ATP:NAD+ 2'-phosphotransferase, EC 2.7.1.23
   H(+) + NADP(+) + ADP <=> ATP + NAD(+)  (intracellular)
   Genes: CCC13826_1982 or MetaCyc_GHAC_1408_MONOMER
   KEGG R00104

8. NADPH:NAD+ oxidoreductase, EC 1.6.1.1, 1.6.1.2
   NADPH + NAD(+) <=> NADH(2-) + NADP(+)  (intracellular)
   Genes: CCC13826_1982
   KEGG R00112

9. NADP+ 2'-phosphohydrolase, EC 3.1.3.-
   H2O + NADP(+) <=> NAD(+) + phosphate  (intracellular)
   KEGG R00118

10. NAD+ phosphohydrolase, EC 3.6.1.22, 3.6.1.9, 6.5.1.2
   H2O + NAD(+) <=> 2 H(+) + AMP + beta-nicotinamide D-ribonucleotide  (intracellular)
   KEGG R00103

11. Nicotinamide ribonucleotide phosphohydrolase, EC 3.1.3.5
   H2O + beta-nicotinamide D-ribonucleotide <=> beta-nicotinamide D-riboside + phosphate  (intracellular)
   Genes: CCC13826_1575 or MetaCyc_GHAC_583_MONOMER or MetaCyc_GHAC_1571_MONOMER
   KEGG R02323

12. Nicotinate-nucleotide:pyrophosphate phosphoribosyltransferase (carboxylating), EC 2.4.2.19
   2 H(+) + 5-phosphoribosyl diphosphate + quinolinate(2-) <=> diphosphate(3-) + CO(2) + nicotinate beta-D-ribonucleotide  (intracellular)
   Genes: MetaCyc_GHAC_1156_MONOMER
   KEGG R03348

13. L-aspartate:oxygen oxidoreductase, EC 1.4.3.16
   H(+) + hydrogen peroxide + Iminoaspartate <=> dioxygen + L-aspartate(1-)  (intracellular)
   Genes: MetaCyc_GHAC_1065_MONOMER
   KEGG R00481

14. glycerone phosphate:iminosuccinate alkyltransferase (cyclizing), EC 2.5.1.72
   Iminoaspartate + glycerone phosphate <=> 2 H2O + quinolinate(2-) + phosphate  (intracellular)
   KEGG R04292

Subsystem: Nicotinate and nicotinamide metabolism